A KEGG organism pathway
Organism: Listeria monocytogenes ATCC 19117 (serotype 4d) (Prokaryotes > Bacteria > Bacilli > Listeria)
Derived from the reference map by orthology, which does not show that the pathway is active here.

## Reaction sequence 1
1. D-Fructose 6-phosphate => D-Glucosamine 6-phosphate. L-Glutamine + D-Fructose 6-phosphate <=> L-Glutamate + D-Glucosamine 6-phosphate (R00768, EC 2.6.1.16). Catalysed by glutamine---fructose-6-phosphate transaminase (isomerizing): glmS (LMOATCC19117_0762).
2. D-Glucosamine 6-phosphate <=> alpha-D-Glucosamine 1-phosphate. alpha-D-Glucosamine 1-phosphate <=> D-Glucosamine 6-phosphate (R02060, EC 5.4.2.10). Catalysed by phosphoglucosamine mutase: glmM (LMOATCC19117_2140).
3. alpha-D-Glucosamine 1-phosphate => N-Acetyl-alpha-D-glucosamine 1-phosphate. Acetyl-CoA + alpha-D-Glucosamine 1-phosphate <=> CoA + N-Acetyl-alpha-D-glucosamine 1-phosphate (R05332, EC 2.3.1.157). Catalysed by bifunctional UDP-N-acetylglucosamine pyrophosphorylase / glucosamine-1-phosphate N-acetyltransferase: gcaD (LMOATCC19117_0206).
4. N-Acetyl-alpha-D-glucosamine 1-phosphate => UDP-N-acetyl-alpha-D-glucosamine. UTP + N-Acetyl-alpha-D-glucosamine 1-phosphate <=> Diphosphate + UDP-N-acetyl-alpha-D-glucosamine (R00416, EC 2.7.7.23). Catalysed by bifunctional UDP-N-acetylglucosamine pyrophosphorylase / glucosamine-1-phosphate N-acetyltransferase: gcaD.
5. UDP-N-acetyl-alpha-D-glucosamine => UDP-N-acetyl-3-(1-carboxyvinyl)-D-glucosamine. Phosphoenolpyruvate + UDP-N-acetyl-alpha-D-glucosamine <=> UDP-N-acetyl-3-(1-carboxyvinyl)-D-glucosamine + Orthophosphate (R00660, EC 2.5.1.7). Catalysed by UDP-N-acetylglucosamine 1-carboxyvinyltransferase: murA-1 (LMOATCC19117_2536), murA-2 (LMOATCC19117_2561).
6. UDP-N-acetyl-3-(1-carboxyvinyl)-D-glucosamine => UDP-N-acetylmuramate. UDP-N-acetylmuramate + NAD+ <=> UDP-N-acetyl-3-(1-carboxyvinyl)-D-glucosamine + NADH + H+ (R03191, EC 1.3.1.98). Catalysed by UDP-N-acetylmuramate dehydrogenase: murB (LMOATCC19117_1429). Alternatively: UDP-N-acetylmuramate + NADP+ <=> UDP-N-acetyl-3-(1-carboxyvinyl)-D-glucosamine + NADPH + H+ (R03192, EC 1.3.1.98). Catalysed by UDP-N-acetylmuramate dehydrogenase: murB.

## Reaction sequence 2
1. alpha-D-Glucose => alpha-D-Glucose 6-phosphate. ATP + alpha-D-Glucose <=> ADP + alpha-D-Glucose 6-phosphate (R01786, EC 2.7.1.2). Catalysed by glucokinase: glcK (LMOATCC19117_1346).
2. alpha-D-Glucose 6-phosphate <=> D-Glucose 1-phosphate. D-Glucose 1-phosphate <=> alpha-D-Glucose 6-phosphate (R00959, EC 5.4.2.2). Catalysed by phosphoglucomutase: LMOATCC19117_2484.
3. D-Glucose 1-phosphate <=> UDP-glucose. UTP + D-Glucose 1-phosphate <=> Diphosphate + UDP-glucose (R00289, EC 2.7.7.9). Catalysed by UTP--glucose-1-phosphate uridylyltransferase: galU (LMOATCC19117_1101).

## Reaction sequence 3 (genes listed for only part of it)
1. D-Fructose 6-phosphate <=> D-Mannose 6-phosphate. D-Mannose 6-phosphate <=> D-Fructose 6-phosphate (R00772, EC 5.3.1.8). Catalysed by mannose-6-phosphate isomerase: manA (LMOATCC19117_2132).
2. D-Mannose 6-phosphate <=> D-Mannose 1-phosphate (R01818, EC 5.4.2.8). Catalysed by phosphomannomutase: LMOATCC19117_0883.
3. D-Mannose 1-phosphate <=> GDP-mannose. Reaction R00885. No gene is listed for this step.

## Further reactions
UDP-glucose <=> UDP-alpha-D-galactose (R00291, EC 5.1.3.2). Catalysed by UDP-glucose 4-epimerase: galE (LMOATCC19117_2486).
D-Glucosamine 6-phosphate => D-Fructose 6-phosphate. D-Glucosamine 6-phosphate + H2O <=> D-Fructose 6-phosphate + Ammonia (R00765, EC 3.5.99.6). Catalysed by glucosamine-6-phosphate deaminase: nagB (LMOATCC19117_0978), LMOATCC19117_2357.
UDP-N-acetyl-alpha-D-glucosamine <=> UDP-N-acetyl-D-mannosamine (R00420, EC 5.1.3.14). Catalysed by UDP-N-acetylglucosamine 2-epimerase (non-hydrolysing): mnaA (LMOATCC19117_2547).
Chitin => N-Acetyl-D-glucosamine. Chitin + H2O <=> N-Acetyl-D-glucosamine + Chitin (R01206, EC 3.2.1.14). Catalysed by chitinase: chiA (LMOATCC19117_0120), LMOATCC19117_1901.
N-Acetyl-D-mannosamine 6-phosphate <=> N-Acetyl-D-glucosamine 6-phosphate. N-Acetyl-D-glucosamine 6-phosphate <=> N-Acetyl-D-mannosamine 6-phosphate (R02087, EC 5.1.3.9). Catalysed by N-acylglucosamine-6-phosphate 2-epimerase: LMOATCC19117_2812.
N-Acetyl-D-glucosamine 6-phosphate => D-Glucosamine 6-phosphate. N-Acetyl-D-glucosamine 6-phosphate + H2O <=> D-Glucosamine 6-phosphate + Acetate (R02059, EC 3.5.1.25). Catalysed by N-acetylglucosamine-6-phosphate deacetylase: nagA-1 (LMOATCC19117_0977), nagA-2 (LMOATCC19117_2130).
N-Acetyl-D-glucosamine => N-Acetyl-D-glucosamine 6-phosphate. Protein N(pi)-phospho-L-histidine + N-Acetyl-D-glucosamine <=> Protein histidine + N-Acetyl-D-glucosamine 6-phosphate (R05199, EC 2.7.1.193). Catalysed by sugar PTS system EIIA component: LMOATCC19117_1039.
Chitin => Chitobiose. Chitin + H2O <=> Chitobiose + Chitin (R02334, EC 3.2.1.14). Catalysed by chitinase: chiA, LMOATCC19117_1901.
N-Acetylmuramic acid 6-phosphate <=> N-Acetyl-D-glucosamine 6-phosphate. (R)-Lactate + N-Acetyl-D-glucosamine 6-phosphate <=> N-Acetylmuramic acid 6-phosphate + H2O (R08555, EC 4.2.1.126). Catalysed by N-acetylmuramic acid 6-phosphate etherase: murQ (LMOATCC19117_1673).
N-Acetylmuramate => N-Acetylmuramic acid 6-phosphate. N-Acetylmuramate + Protein N(pi)-phospho-L-histidine <=> N-Acetylmuramic acid 6-phosphate + Protein histidine (R08559, EC 2.7.1.192). Catalysed by sugar PTS system EIIA component: LMOATCC19117_1039.
alpha-D-Glucose 6-phosphate <=> beta-D-Fructose 6-phosphate (R02740, EC 5.3.1.9). Catalysed by glucose-6-phosphate isomerase: pgi (LMOATCC19117_2366).
alpha-D-Glucose 6-phosphate <=> D-Fructose 6-phosphate (R13199, EC 5.3.1.9). Catalysed by glucose-6-phosphate isomerase: pgi.
D-Mannose => D-Mannose 6-phosphate. Protein N(pi)-phospho-L-histidine + D-Mannose <=> Protein histidine + D-Mannose 6-phosphate (R02630, EC 2.7.1.191). Catalysed by mannose PTS system EIIA component: LMOATCC19117_0024, LMOATCC19117_0801, LMOATCC19117_2009; mannose PTS system EIIAB component: manL (LMOATCC19117_0110); mannose PTS system EIIC component: LMOATCC19117_0026, manM (LMOATCC19117_0111), LMOATCC19117_0799; mannose PTS system EIID component: LMOATCC19117_0027, manN (LMOATCC19117_0112), LMOATCC19117_0798.
D-Fructose => D-Fructose 6-phosphate. ATP + D-Fructose <=> ADP + D-Fructose 6-phosphate (R00760, EC 2.7.1.4). Catalysed by fructokinase: scrK (LMOATCC19117_0830).
D-Glucose => alpha-D-Glucose 6-phosphate. Protein N(pi)-phospho-L-histidine + D-Glucose <=> Protein histidine + alpha-D-Glucose 6-phosphate (R02738, EC 2.7.1.199). Catalysed by sugar PTS system EIIA component: LMOATCC19117_1039.

This pathway is Amino sugar and nucleotide sugar metabolism - Listeria monocytogenes ATCC 19117 (serotype 4d).
KEGG pathway lmoa00520
Class: Metabolism > Glycan biosynthesis and metabolism

## Modules complete in this genome
UDP-Glc biosynthesis, Glc => UDP-Glc (M00549)
UDP-GlcNAc biosynthesis, prokaryotes, Fru-6P => UDP-GlcNAc (M00909)
UDP-MurNAc biosynthesis, Fru-6P => UDP-MurNAc (M00995)
